SRR9220233.asm1 (Gibbons-Lab/2021_microbiome_course_data): Alternate Carbon Metabolism
Organism: an organism or community that the file does not name
102 reactions and 73 genes.
The model file names no subsystems; reactions are grouped by the subsystem or pathway that their identifiers have in BiGG, VMH, KEGG or MetaCyc, so a group may be only a fragment of its pathway.

- (S)-Propane-1,2-diol [extracellular space] <-> (S)-Propane-1,2-diol [cytosol]. S-Propane-1,2-diol facilitated transport, encoded by k141_14_68.
- H+ + L-Lactaldehyde + NADH <-> (S)-Propane-1,2-diol + NAD+ in the cytosol. Lacaldehyde reductase (S-propane-1,2-diol forming) (EC 1.1.1.77), encoded by k141_12_380 or k141_12_50 or k141_12_58 or k141_20_84.
- 2-dehydro-3-deoxy-D-arabinonate <-> Glycolaldehyde + Pyruvate in the cytosol. 2-dehydro-3-deoxy-D-arabinonate Aldolase, encoded by k141_18_21.
- 1,4-alpha-D-glucan -> Maltohexaose in the periplasm. Alpha-amylase (periplasm), encoded by k141_20_446.
- Arbutin 6-phosphate + H2O -> D-Glucose 6-phosphate + Hydroquinone in the cytosol. Arbutin 6-phosphate glucohydrolase (EC 3.2.1.86), encoded by k141_8_6.
- D-Glucose 1-phosphate <-> D-Glucose 6-phosphate in the cytosol. Phosphoglucomutase (EC 5.4.2.2, 5.4.2.5, 5.4.2.8), encoded by k141_18_3 or k141_19_10 or k141_20_127.
- N-acetylmuramate 6-phosphate + H2O -> N-Acetyl-D-glucosamine 6-phosphate + D-Lactate in the cytosol. N-acetylmuramate 6-phosphate hydrolase (EC 4.2.1.126), no gene assigned.
- N-Acetyl-D-glucosamine 6-phosphate + H2O -> Acetate + D-Glucosamine 6-phosphate in the cytosol. N-acetylglucosamine-6-phosphate deacetylase (EC 3.5.1.25), encoded by k141_7_27.
- D-Glucosamine 6-phosphate + H2O -> D-Fructose 6-phosphate + Ammonium in the cytosol. Glucosamine-6-phosphate deaminase (EC 3.5.99.6), encoded by k141_7_28.
- D-Fructose 6-phosphate + H2O -> D-Fructose + Phosphate in the cytosol. D-fructose 6-phosphate phosphatase, encoded by k141_12_496 or k141_17_21.
- ATP + D-Fructose -> ADP + D-Fructose 6-phosphate + H+ in the cytosol. Hexokinase (D-fructose:ATP) (EC 2.7.1.1, 2.7.1.4), encoded by k141_14_74 or k141_7_30 or k141_7_34.
- D-Mannose 6-phosphate <-> D-Fructose 6-phosphate in the cytosol. Mannose-6-phosphate isomerase (EC 5.3.1.8), encoded by k141_12_281 or k141_12_323.
- NAD+ + D-Sorbitol 6-phosphate <-> D-Fructose 6-phosphate + H+ + NADH in the cytosol. Sorbitol-6-phosphate dehydrogenase (EC 1.1.1.140), no gene assigned.
- D-Glucose <-> D-Fructose in the cytosol. Xylose isomerase (EC 5.3.1.5), encoded by k141_20_48.
- N-Acetyl-D-mannosamine 6-phosphate <-> N-Acetyl-D-glucosamine 6-phosphate in the cytosol. N-acetylmannosamine 6-phosphate epimerase (EC 5.1.3.9), no gene assigned.
- Adenosine + H2O -> Adenine + D-Ribose in the cytosol. Adenosine hydrolase (EC 3.2.2.1, 3.2.2.7, 3.2.2.8), encoded by k141_12_59.
- ATP + D-Ribose -> ADP + H+ + Alpha-D-Ribose 5-phosphate in the cytosol. Ribokinase (EC 2.7.1.15), encoded by k141_14_74.
- Alpha-D-Ribose 1-phosphate <-> Alpha-D-Ribose 5-phosphate in the cytosol. Phosphopentomutase (EC 5.4.2.2, 5.4.2.7), encoded by k141_18_3 or k141_20_127.
- H2O + Alpha-D-Ribose 5-phosphate -> Phosphate + D-Ribose in the cytosol. Ribose 5-phosphate phosphatase, encoded by k141_12_496 or k141_17_21.
- Methanol + NAD+ <-> Formaldehyde + H+ + NADH in the cytosol. Alcohol dehydrogenase (methanol) (EC 1.1.1.244), encoded by k141_12_380 or k141_12_50 or k141_20_84.
- D-Glyceraldehyde + H+ + NADH <-> Glycerol + NAD+ in the cytosol. Alcohol dehydrogenase (glycerol) (EC 1.1.1.21, 1.1.1.72), encoded by k141_12_380 or k141_12_58 or k141_20_171 or k141_20_84.
- Butanol + NAD+ <-> Butanal + H+ + NADH in the cytosol. Alcohol dehydrogenase (butanol) (EC 1.1.1.-), encoded by k141_20_171 or k141_20_84.
- Butanal + H2O + NAD+ -> Butyrate (n-C4:0) + 2 H+ + NADH in the cytosol. Aldehyde dehydrogenase (butanal, NAD), no gene assigned.
- Acetyl-CoA + Butyrate (n-C4:0) -> Acetate + Butanoyl-CoA in the cytosol. Acetyl-CoA:butyrate-CoA transferase (EC 2.8.3.8), no gene assigned.
- H2O + NAD+ + Phenylacetaldehyde <-> 2 H+ + NADH + Phenylacetic acid in the cytosol. Aldehyde dehydrogenase (phenylacetaldehyde, NAD) (EC 1.2.1.39, 1.2.1.5), no gene assigned.
- N-Acetyl-D-mannosamine + ATP -> N-Acetyl-D-mannosamine 6-phosphate + ADP + H+ in the cytosol. N-acetyl-D-mannosamine kinase (EC 2.7.1.60), encoded by k141_20_37 or k141_20_55 or k141_7_34.
- L-Arabinose <-> L-Ribulose in the cytosol. L-arabinose isomerase (EC 5.3.1.4, 5.3.1.5), encoded by k141_14_7.
- ATP + L-Ribulose -> ADP + H+ + L-Ribulose 5-phosphate in the cytosol. L-ribulokinase (L-ribulose) (EC 2.7.1.16), encoded by k141_14_9.
- L-Ribulose 5-phosphate <-> D-Xylulose 5-phosphate in the cytosol. L-ribulose-phosphate 4-epimerase (EC 5.1.3.4), encoded by k141_12_456 or k141_14_8.
- L-ascorbate-6-phosphate + H2O -> 3-keto-L-gulonate-6-phosphate + H+ in the cytosol. L-ascorbate 6-phosphate lactonase (EC 3.1.1.-), no gene assigned.
- 3-keto-L-gulonate-6-phosphate + H+ -> CO2 + L-Xylulose 5-phosphate in the cytosol. 3-keto-L-gulonate 6-phosphate decarboxylase (EC 4.1.1.85), no gene assigned.
- L-Xylulose 5-phosphate -> L-Ribulose 5-phosphate in the cytosol. L-xylulose 5-phosphate 3-epimerase (EC 5.-.-.-, 5.1.3.22), no gene assigned.
- 6-Phospho-beta-D-glucosyl-(1,4)-D-glucose + H2O -> D-Glucose 6-phosphate + D-Glucose in the cytosol. 6-phospho-beta-glucosidase, encoded by k141_8_6.
- Cyclic diguanosine monophosphate + H2O -> 5-Phosphoguanylyl(3->5)guanosine + H+ in the cytosol. 3,5-cyclic-nucleotide phosphodiesterase, encoded by k141_12_113 or k141_15_44 or k141_20_85.
- Cytidine + H2O -> Cytosine + D-Ribose in the cytosol. Cytidine hydrolase (EC 3.2.2.3, 3.2.2.8), encoded by k141_12_59.
- Diacetylchitobiose-6-phosphate + H2O -> N-Acetyl-D-glucosamine 6-phosphate + N-Acetyl-D-glucosamine in the cytosol. Diacetylchitobiose-6-phosphate hydrolase, no gene assigned.
- Dihydroxyacetone + Phosphoenolpyruvate -> Dihydroxyacetone phosphate + Pyruvate in the cytosol. Dihydroxyacetone phosphotransferase (EC 2.7.1.121), encoded by k141_20_329.
- L-Fuculose 1-phosphate <-> Dihydroxyacetone phosphate + L-Lactaldehyde in the cytosol. L-fuculose 1-phosphate aldolase (EC 4.1.2.17), encoded by k141_14_8.
- Glycerol 3-phosphate + NADP+ <-> Dihydroxyacetone phosphate + H+ + NADPH in the cytosol. Glycerol-3-phosphate dehydrogenase (NADP) (EC 1.1.1.94), encoded by k141_20_311.
- H+ + L-Lactaldehyde + NADPH -> (S)-Propane-1,2-diol + NADP+ in the cytosol. Lacaldehyde reductase (S-propane-1,2-diol forming), encoded by k141_12_380.
- 2,5-diketo-D-gluconate + H+ + NADPH -> 2-Dehydro-L-gulonate + NADP+ in the cytosol. 2,5-diketo-D-gluconate reductase, encoded by k141_15_46 or k141_20_271.
- 2-Dehydro-L-gulonate + H+ + NADH -> D-Gluconate + NAD+ in the cytosol. 2-Dehydro-L-gulonate reductase to gluconate (NADH), no gene assigned.
- ATP + D-Gluconate -> 6-Phospho-D-gluconate + ADP + H+ in the cytosol. Gluconokinase (EC 2.7.1.12), encoded by k141_14_9 or k141_20_296.
- 6-Phospho-D-gluconate + H2O -> D-Gluconate + Phosphate in the cytosol. Phosphogluconate phosphatase, encoded by k141_19_10.
- ATP + Deoxyribose -> 2-Deoxy-D-ribose 5-phosphate + ADP + H+ in the cytosol. Deoxyribokinase (EC 2.7.1.15), encoded by k141_14_74.
- 2-Deoxy-D-ribose 5-phosphate -> Acetaldehyde + Glyceraldehyde 3-phosphate in the cytosol. Deoxyribose-phosphate aldolase (EC 4.1.2.4), no gene assigned.
- D-Fructose 1-phosphate + H2O -> D-Fructose + Phosphate in the cytosol. D-fructose 1-phosphate phosphatase, encoded by k141_12_496 or k141_17_21.
- H2O + Sucrose 6-phosphate -> D-Fructose + D-Glucose 6-phosphate in the cytosol. Beta-fructofuranosidase (EC 3.2.1.26), encoded by k141_17_189.
- Glycerol 2-phosphate + H2O -> Glycerol + Phosphate in the periplasm. Glycerol 2-phosphate phosphatase (periplasmic) (EC 3.1.3.19), encoded by k141_19_17.
- H2O + Melibiose -> D-Galactose + D-Glucose in the cytosol. A-galactosidase (melibiose) (EC 3.2.1.22), encoded by k141_11_10 or k141_15_33 or k141_19_31.
- ATP + D-Galactose <-> ADP + Alpha-D-Galactose 1-phosphate + H+ in the cytosol. Galactokinase (EC 2.7.1.6), encoded by k141_18_44.
- Alpha-D-Galactose 1-phosphate + UDPglucose <-> D-Glucose 1-phosphate + UDPgalactose in the cytosol. UDPglucose--hexose-1-phosphate uridylyltransferase (EC 2.7.7.12), encoded by k141_18_45.
- Maltopentaose + Phosphate <-> D-Glucose 1-phosphate + Maltotetraose in the cytosol. Maltodextrin phosphorylase (maltopentaose) (EC 2.4.1.1), encoded by k141_20_485.
- Maltohexaose + Phosphate <-> D-Glucose 1-phosphate + Maltopentaose in the cytosol. Maltodextrin phosphorylase (maltohexaose) (EC 2.4.1.1), encoded by k141_20_485.
- Maltoheptaose + Phosphate <-> D-Glucose 1-phosphate + Maltohexaose in the cytosol. Maltodextrin phosphorylase (maltoheptaose) (EC 2.4.1.1), encoded by k141_20_485.
- Maltose + Maltohexaose -> D-Glucose + Maltoheptaose in the cytosol. Amylomaltase (maltohexaose) (EC 2.4.1.25), encoded by k141_19_32 or k141_20_180.
- H2O + Maltoheptaose -> D-Glucose + Maltohexaose in the cytosol. Maltodextrin glucosidase (maltoheptaose) (EC 3.2.1.20), encoded by k141_11_5 or k141_15_33 or k141_19_31.
- H2O + Maltohexaose -> D-Glucose + Maltopentaose in the cytosol. Maltodextrin glucosidase (maltohexaose) (EC 3.2.1.20), encoded by k141_11_5 or k141_15_33 or k141_19_31.
- Maltose + Maltopentaose -> D-Glucose + Maltohexaose in the cytosol. Amylomaltase (maltopentaose) (EC 2.4.1.25), encoded by k141_19_32 or k141_20_180.
- H2O + Maltopentaose -> D-Glucose + Maltotetraose in the cytosol. Maltodextrin glucosidase (maltopentaose) (EC 3.2.1.20, 3.2.1.74), encoded by k141_11_5 or k141_15_33 or k141_19_31.
- Maltose + Maltotetraose -> D-Glucose + Maltopentaose in the cytosol. Amylomaltase (maltotetraose) (EC 2.4.1.25), encoded by k141_19_32 or k141_20_180.
- H2O + Maltotetraose -> D-Glucose + Maltotriose in the cytosol. Maltodextrin glucosidase (maltotetraose), encoded by k141_11_5 or k141_15_33 or k141_19_31.
- Maltose + Maltotriose -> D-Glucose + Maltotetraose in the cytosol. Amylomaltase (maltotriose) (EC 2.4.1.25), encoded by k141_19_32 or k141_20_180.
- H2O + Maltotriose -> D-Glucose + Maltose in the cytosol. Maltodextrin glucosidase (maltotriose) (EC 3.2.1.20), encoded by k141_11_5 or k141_15_33 or k141_19_31.
- Trehalose <-> Maltose in the cytosol. Maltose trehalose isomerase (EC 5.4.99.16), encoded by k141_11_5 or k141_19_39 or k141_20_446.
- UDPglucose <-> UDPgalactose in the cytosol. UDPglucose 4-epimerase (EC 5.1.3.2), encoded by k141_14_92 or k141_20_95.
- Galactitol 1-phosphate + NAD+ <-> H+ + NADH + D-Tagatose 6-phosphate in the cytosol. Galactitol-1-phosphate dehydrogenase (EC 1.1.1.251), encoded by k141_12_380.
- D-Glucuronate <-> D-Fructuronate in the cytosol. Glucuronate isomerase (D-glucuronate) (EC 5.3.1.12), no gene assigned.
- D-Mannonate + NAD+ <-> D-Fructuronate + H+ + NADH in the cytosol. Mannonate oxidoreductase (EC 1.1.1.57), no gene assigned.
- (3S)-3-Hydroxyadipyl-CoA + NAD+ <-> H+ + NADH + 3-Oxoadipyl-CoA in the cytosol. 3-hydroxyadipyl-CoA dehydrogenase (NAD+) (EC 1.1.1.157, 1.1.1.35), encoded by k141_12_239.
- Hydroxypyruvate <-> 2-Hydroxy-3-oxopropanoate in the cytosol. Hydroxypyruvate isomerase (EC 5.3.1.22), no gene assigned.
- H+ + Hydroxypyruvate + NADH -> (R)-Glycerate + NAD+ in the cytosol. Hydroxypyruvate reductase (NADH) (EC 1.1.1.26, 1.1.1.29, 1.1.1.81), encoded by k141_17_139 or k141_17_144 or k141_20_183.
- H+ + Hydroxypyruvate + NADPH -> (R)-Glycerate + NADP+ in the cytosol. Hydroxypyruvate reductase (NADPH) (EC 1.1.1.79, 1.1.1.81), encoded by k141_17_139 or k141_20_183.
- Acetyl-CoA + Hexanoate (n-C6:0) -> Acetate + Hexanoyl-CoA (n-C6:0CoA) in the cytosol. Acetyl-CoA:hexanoate-CoA transferase (EC 2.8.3.8), no gene assigned.
- 5-Dehydro-D-gluconate + H+ + NADH <-> L-Idonate + NAD+ in the cytosol. L-idonate 5-dehydrogenase (EC 1.1.1.264, 1.1.1.366), no gene assigned.
- H2O + Lactose -> D-Galactose + D-Glucose in the cytosol. B-galactosidase (EC 3.2.1.108, 3.2.1.23), encoded by k141_10_1 or k141_12_2 or k141_17_230 or k141_17_245 or k141_19_1.
- H2O + Lactose -> D-Galactose + D-Glucose in the periplasm. B-galactosidase (EC 3.2.1.108, 3.2.1.23), encoded by k141_17_234.
- D-Malate + NAD+ -> CO2 + NADH + Pyruvate in the cytosol. Malate decarboxylating oxidoreductase (decarboxylating) (EC 1.1.1.83), encoded by k141_18_53.
- FAD + Isovaleryl-CoA <-> 3-Methylbut-2-enoyl-CoA + FADH2 in the cytosol. 3-Methylbutanoyl-CoA:(acceptor) 2,3-oxidoreductase (EC 1.3.8.4, 1.3.8.7, 1.3.99.10), no gene assigned.
- 2-Methylcitrate -> Cis-2-Methylaconitate + H2O in the cytosol. 2-methylcitrate dehydratase (EC 4.2.1.79), no gene assigned.
- Cis-2-Methylaconitate + H2O <-> Methylisocitrate in the cytosol. 2-methylisocitrate dehydratase (EC 4.2.1.99), encoded by k141_17_81.
- H+ + (S)-Methylmalonyl-CoA -> CO2 + Propanoyl-CoA in the cytosol. Methylmalonyl-CoA decarboxylase (EC 4.1.1.41, 4.1.1.9), encoded by k141_20_240.
- Phosphate + Propanoyl-CoA -> CoA + Propanoyl phosphate in the cytosol. Phosphate acetyltransferase (EC 2.3.1.222, 2.3.1.8), encoded by k141_12_251.
- ADP + Propanoyl phosphate <-> ATP + Propionate (n-C3:0) in the cytosol. Propionate kinase (EC 2.7.2.15), encoded by k141_12_252.
- D-Mannonate -> 2-Dehydro-3-deoxy-D-gluconate + H2O in the cytosol. D-mannonate hydrolyase (EC 4.2.1.8), no gene assigned.
- 2-Dehydro-3-deoxy-D-gluconate + ATP -> 2-Dehydro-3-deoxy-D-gluconate 6-phosphate + ADP + H+ in the cytosol. 2-dehydro-3-deoxygluconokinase (EC 2.7.1.178, 2.7.1.45), encoded by k141_17_123.
- 2-Oxobutanoate + CoA -> Formate + Propanoyl-CoA in the cytosol. 2-Oxobutanoate formate lyase (EC 2.3.1.54), encoded by k141_17_17 or (k141_17_16 and k141_17_17).
- Formyl-CoA(4-) + Oxalate <-> Formate + Oxalyl-CoA in the cytosol. Formyl-CoA Transferase (EC 2.8.3.16), encoded by k141_14_33.
- H+ + Oxalyl-CoA -> CO2 + Formyl-CoA(4-) in the cytosol. Oxalyl-CoA decarboxylase (EC 4.1.1.8), encoded by k141_14_35.
- 2-Phosphoglycolate + H2O -> Glycolate + Phosphate in the cytosol. Phosphoglycolate phosphatase (EC 3.1.3.18), encoded by k141_12_496 or k141_19_10.
- D-Mannose 1-phosphate <-> D-Mannose 6-phosphate in the cytosol. Phosphomannomutase (EC 5.4.2.8), encoded by k141_12_281 or k141_18_3 or k141_20_127.
- H2O + D-Mannose 6-phosphate -> D-Mannose + Phosphate in the cytosol. Mannose 6-phosphate phosphatase, encoded by k141_17_21.
- ATP + D-Mannose -> ADP + H+ + D-Mannose 6-phosphate in the cytosol. Hexokinase (D-mannose:ATP) (EC 2.7.1.1, 2.7.1.7), encoded by k141_7_30.
- H+ + D-Lactaldehyde + NADPH -> (R)-Propane-1,2-diol + NADP+ in the cytosol. Propane-1,2-diol:NADP+ 1-oxidoreductase (EC 1.1.1), encoded by k141_12_380 or k141_15_46.
- H2O + Alpha-D-Ribose 5-phosphate -> Phosphate + D-Ribose in the periplasm. Ribose 5-phosphate phosphatase, encoded by k141_19_17.
- H2O + D-Ribulose 5-phosphate -> Phosphate + D-Ribulose in the cytosol. Ribulose-5-Phosphate Phosphatase, encoded by k141_12_496.
- H2O + Sucrose -> D-Fructose + D-Glucose in the cytosol. Sucrose hydrolyzing enzyme (EC 2.4.1.10, 2.4.1.4, 2.4.1.9, 3.2.1.10, 3.2.1.20, 3.2.1.26, 3.2.1.48), encoded by k141_11_5 or k141_17_189.
- 2-Oxoglutarate + O2 + Taurine -> Aminoacetaldehyde + CO2 + H+ + Sulfite + Succinate in the cytosol. Taurine dioxygenase (EC 1.14.11.17), no gene assigned.
- H2O + Alpha,alpha'-Trehalose 6-phosphate -> D-Glucose 6-phosphate + D-Glucose in the cytosol. Trehalose-6-phosphate hydrolase (EC 3.2.1.122, 3.2.1.93), encoded by k141_11_5.
- H2O + Uridine -> D-Ribose + Uracil in the cytosol. Uridine hydrolase (EC 3.2.2.3), encoded by k141_12_59.
- D-Xylose <-> D-Xylulose in the cytosol. Xylose isomerase (EC 5.3.1.5), encoded by k141_20_48.
- ATP + D-Xylulose -> ADP + H+ + D-Xylulose 5-phosphate in the cytosol. Xylulokinase (EC 2.7.1.17), encoded by k141_14_9 or k141_20_38 or k141_20_56.